Pathway: Tyrosine metabolism - Nocardioides sp. LMS-CY
KEGG pathway nocl00350
Organism: Nocardioides sp. LMS-CY (Prokaryotes > Bacteria > Actinomycetota > Nocardioides)
Derived from the reference map by orthology, which does not show that the pathway is active here.
Only part of this genome's gene assignments is listed here.
Class: Metabolism > Amino acid metabolism

[Reactions]
4-Fumarylacetoacetate => Acetoacetate + Fumarate. Acetoacetate + Fumarate <=> 4-Fumarylacetoacetate + H2O (R01364, EC 3.7.1.2). Catalysed by fumarylacetoacetase: fahA (KM427_04520).
Tyramine => 4-Hydroxyphenylacetaldehyde. Tyramine + H2O + Oxygen <=> 4-Hydroxyphenylacetaldehyde + Ammonia + Hydrogen peroxide (R02382, EC 1.4.3.4). Catalysed by monoamine oxidase: KM427_05690.
2,5-Dihydroxybenzoate => Maleylpyruvate. 2,5-Dihydroxybenzoate + Oxygen <=> Maleylpyruvate (R02656, EC 1.13.11.4). Catalysed by gentisate 1,2-dioxygenase: KM427_02240, KM427_02245.
Maleylpyruvate <=> 3-Fumarylpyruvate (R03868, EC 5.2.1.4). Catalysed by maleylpyruvate isomerase: KM427_13960.
Dopamine => 3,4-Dihydroxyphenylacetaldehyde. Dopamine + H2O + Oxygen <=> 3,4-Dihydroxyphenylacetaldehyde + Ammonia + Hydrogen peroxide (R04300, EC 1.4.3.4). Catalysed by monoamine oxidase: KM427_05690.
3-Methoxytyramine => 3-Methoxy-4-hydroxyphenylacetaldehyde. 3-Methoxytyramine + H2O + Oxygen <=> 3-Methoxy-4-hydroxyphenylacetaldehyde + Hydrogen peroxide + Ammonia (R04890, EC 1.4.3.4). Catalysed by monoamine oxidase: KM427_05690.
L-Noradrenaline => 3,4-Dihydroxymandelaldehyde. L-Noradrenaline + H2O + Oxygen <=> 3,4-Dihydroxymandelaldehyde + Ammonia + Hydrogen peroxide (R02532, EC 1.4.3.4). Catalysed by monoamine oxidase: KM427_05690.
L-Normetanephrine => 3-Methoxy-4-hydroxyphenylglycolaldehyde. L-Normetanephrine + H2O + Oxygen <=> 3-Methoxy-4-hydroxyphenylglycolaldehyde + Ammonia + Hydrogen peroxide (R04893, EC 1.4.3.4). Catalysed by monoamine oxidase: KM427_05690.
L-Adrenaline => 3,4-Dihydroxymandelaldehyde. L-Adrenaline + H2O + Oxygen <=> 3,4-Dihydroxymandelaldehyde + Methylamine + Hydrogen peroxide (R02919, EC 1.4.3.4). Catalysed by monoamine oxidase: KM427_05690.
L-Metanephrine => 3-Methoxy-4-hydroxyphenylglycolaldehyde. L-Metanephrine + H2O + Oxygen <=> 3-Methoxy-4-hydroxyphenylglycolaldehyde + Hydrogen peroxide + Methylamine (R04894, EC 1.4.3.4). Catalysed by monoamine oxidase: KM427_05690.
